Pathway: Microbial metabolism in diverse environments - Bacteroides pectinophilus
KEGG pathway bpen01120
Organism: Bacteroides pectinophilus (Prokaryotes > Bacteria > Clostridia > unclassified Eubacteriales)
Projected from a reference pathway through KEGG orthologs, so not all of it need apply to this organism.
Class: Pathway map

[Pentose phosphate pathway, non-oxidative phase, fructose-6P => ribose-5P (module M00007, complete in this genome)]
1) D-Fructose 6-phosphate + D-Glyceraldehyde 3-phosphate <=> D-Erythrose 4-phosphate + D-Xylulose 5-phosphate (R01067, EC 2.2.1.1). Catalysed by transketolase: tkt (NQ488_13670).
2) D-Erythrose 4-phosphate + D-Fructose 6-phosphate <=> Sedoheptulose 7-phosphate + D-Glyceraldehyde 3-phosphate. Sedoheptulose 7-phosphate + D-Glyceraldehyde 3-phosphate <=> D-Erythrose 4-phosphate + D-Fructose 6-phosphate (R08575, EC 2.2.1.2). Catalysed by transaldolase: fsa (NQ488_03430).
3) Sedoheptulose 7-phosphate + D-Glyceraldehyde 3-phosphate <=> D-Ribose 5-phosphate + D-Xylulose 5-phosphate (R01641, EC 2.2.1.1). Catalysed by transketolase: tkt.
4) D-Xylulose 5-phosphate <=> D-Ribulose 5-phosphate. D-Ribulose 5-phosphate <=> D-Xylulose 5-phosphate (R01529, EC 5.1.3.1). Catalysed by ribulose-phosphate 3-epimerase: rpe (NQ488_06690), NQ488_09020.
5) D-Ribulose 5-phosphate <=> D-Ribose 5-phosphate. D-Ribose 5-phosphate <=> D-Ribulose 5-phosphate (R01056, EC 5.3.1.6). Catalysed by ribose 5-phosphate isomerase B: rpiB (NQ488_13085).

[Galacturonate degradation, bacteria, galacturonate => pyruvate + glyceraldehyde-3P (module M00631, complete in this genome)]
1) D-Galacturonate <=> D-Tagaturonate (R01983, EC 5.3.1.12). Catalysed by glucuronate isomerase: uxaC (NQ488_06965).
2) D-Tagaturonate <=> D-Altronate. D-Altronate + NAD+ <=> D-Tagaturonate + NADH + H+ (R02555, EC 1.1.1.58). Catalysed by tagaturonate reductase: NQ488_06985.
3) D-Altronate <=> 2-Dehydro-3-deoxy-D-gluconate. D-Altronate <=> 2-Dehydro-3-deoxy-D-gluconate + H2O (R01540, EC 4.2.1.7). Catalysed by altronate hydrolase: NQ488_06990.
4) 2-Dehydro-3-deoxy-D-gluconate <=> 2-Dehydro-3-deoxy-6-phospho-D-gluconate. ATP + 2-Dehydro-3-deoxy-D-gluconate <=> ADP + 2-Dehydro-3-deoxy-6-phospho-D-gluconate (R01541, EC 2.7.1.45). Catalysed by 2-dehydro-3-deoxygluconokinase: NQ488_02955, NQ488_06995, NQ488_13945.
5) 2-Dehydro-3-deoxy-6-phospho-D-gluconate <=> Pyruvate + D-Glyceraldehyde 3-phosphate. 2-Dehydro-3-deoxy-6-phospho-D-gluconate <=> D-Glyceraldehyde 3-phosphate + Pyruvate (R05605, EC 4.1.2.14). Catalysed by 2-dehydro-3-deoxyphosphogluconate aldolase / (4S)-4-hydroxy-2-oxoglutarate aldolase: NQ488_07890.

[Phosphate acetyltransferase-acetate kinase pathway, acetyl-CoA => acetate (module M00579, complete in this genome)]
1) Acetyl-CoA <=> Acetyl phosphate. Acetyl-CoA + Orthophosphate <=> CoA + Acetyl phosphate (R00230, EC 2.3.1.8). Catalysed by phosphate acetyltransferase: pta (NQ488_07485).
2) Acetyl phosphate <=> Acetate. ATP + Acetate <=> ADP + Acetyl phosphate (R00315, EC 2.7.2.1). Catalysed by acetate kinase: NQ488_07480.

[Reductive pentose phosphate cycle (Calvin cycle) (module M00165, partly present)]
1) CO2 + D-Ribulose 1,5-bisphosphate <=> 3-Phospho-D-glycerate. Reaction R00024. No gene is listed for this step.
2) 3-Phospho-D-glycerate <=> 3-Phospho-D-glyceroyl phosphate. ATP + 3-Phospho-D-glycerate <=> ADP + 3-Phospho-D-glyceroyl phosphate (R01512, EC 2.7.2.3). Catalysed by phosphoglycerate kinase: NQ488_08175.
3) 3-Phospho-D-glyceroyl phosphate <=> D-Glyceraldehyde 3-phosphate. D-Glyceraldehyde 3-phosphate + Orthophosphate + NAD+ <=> 3-Phospho-D-glyceroyl phosphate + NADH + H+ (R01061, EC 1.2.1.12). Catalysed by glyceraldehyde 3-phosphate dehydrogenase (phosphorylating): gap (NQ488_08180).
4) D-Glyceraldehyde 3-phosphate <=> Glycerone phosphate (R01015, EC 5.3.1.1). Catalysed by triosephosphate isomerase (TIM): tpiA (NQ488_08170).
5) D-Glyceraldehyde 3-phosphate + Glycerone phosphate <=> D-Fructose 1,6-bisphosphate. D-Fructose 1,6-bisphosphate <=> Glycerone phosphate + D-Glyceraldehyde 3-phosphate (R01068, EC 4.1.2.13). Catalysed by fructose-bisphosphate aldolase, class II: fba (NQ488_13435).
6) D-Fructose 1,6-bisphosphate <=> D-Fructose 6-phosphate. Reaction R00762. No gene is listed for this step.
7) D-Fructose 6-phosphate + D-Glyceraldehyde 3-phosphate <=> D-Erythrose 4-phosphate + D-Xylulose 5-phosphate. Reaction R01067 (tkt), as in step 1 of module M00007.
8) D-Erythrose 4-phosphate + Glycerone phosphate <=> Sedoheptulose 1,7-bisphosphate. Sedoheptulose 1,7-bisphosphate <=> Glycerone phosphate + D-Erythrose 4-phosphate (R01829, EC 4.1.2.13). Catalysed by fructose-bisphosphate aldolase, class II: fba.
9) From the product of step 7: D-Erythrose 4-phosphate + D-Fructose 6-phosphate <=> Sedoheptulose 7-phosphate + D-Glyceraldehyde 3-phosphate. Reaction R08575 (fsa), as in step 2 of module M00007.
10) From the product of step 8: Sedoheptulose 1,7-bisphosphate <=> Sedoheptulose 7-phosphate. Reaction R01845. No gene is listed for this step.
11) Sedoheptulose 7-phosphate + D-Glyceraldehyde 3-phosphate <=> D-Ribose 5-phosphate + D-Xylulose 5-phosphate. Reaction R01641 (tkt), as in step 3 of module M00007.
12) D-Ribose 5-phosphate <=> D-Ribulose 5-phosphate. Reaction R01056 (rpiB), as in step 5 of module M00007.
13) From the product of step 11: D-Xylulose 5-phosphate <=> D-Ribulose 5-phosphate. Reaction R01529 (rpe, NQ488_09020), as in step 4 of module M00007.
14) D-Ribulose 5-phosphate <=> D-Ribulose 1,5-bisphosphate. Reaction R01523. No gene is listed for this step.

[Pentose phosphate pathway (Pentose phosphate cycle) (module M00004, partly present)]
1) beta-D-Glucose 6-phosphate <=> D-Glucono-1,5-lactone 6-phosphate. Reaction R02736 or R10907. No gene is listed for this step.
2) D-Glucono-1,5-lactone 6-phosphate <=> 6-Phospho-D-gluconate. D-Glucono-1,5-lactone 6-phosphate + H2O <=> 6-Phospho-D-gluconate (R02035, EC 3.1.1.31). Catalysed by 6-phosphogluconolactonase: NQ488_06700.
3) 6-Phospho-D-gluconate <=> D-Ribulose 5-phosphate. Reaction R01528 or R10221. No gene is listed for this step.
4) D-Ribulose 5-phosphate <=> D-Xylulose 5-phosphate. Reaction R01529 (rpe, NQ488_09020), as in step 4 of module M00007.
5) From the product of step 3: D-Ribulose 5-phosphate <=> D-Ribose 5-phosphate. Reaction R01056 (rpiB), as in step 5 of module M00007.
6) D-Ribose 5-phosphate + D-Xylulose 5-phosphate <=> Sedoheptulose 7-phosphate + D-Glyceraldehyde 3-phosphate. Reaction R01641 (tkt), as in step 3 of module M00007.
7) Sedoheptulose 7-phosphate + D-Glyceraldehyde 3-phosphate <=> D-Erythrose 4-phosphate + D-Fructose 6-phosphate. Reaction R08575 (fsa), as in step 2 of module M00007.
8) D-Erythrose 4-phosphate + D-Xylulose 5-phosphate <=> D-Fructose 6-phosphate + D-Glyceraldehyde 3-phosphate. Reaction R01067 (tkt), as in step 1 of module M00007.
9) D-Fructose 6-phosphate <=> alpha-D-Glucose 6-phosphate. alpha-D-Glucose 6-phosphate <=> D-Fructose 6-phosphate (R13199, EC 5.3.1.9). Catalysed by glucose-6-phosphate isomerase: NQ488_13220.
10) alpha-D-Glucose 6-phosphate <=> beta-D-Glucose 6-phosphate (R02739, EC 5.3.1.9). Catalysed by glucose-6-phosphate isomerase: NQ488_13220.

[Further reactions]
  Acetyl-CoA <=> Malonyl-CoA. ATP + Acetyl-CoA + HCO3- <=> ADP + Orthophosphate + Malonyl-CoA (R00742, EC 6.4.1.2). Catalysed by acetyl-CoA carboxylase, biotin carboxylase subunit: NQ488_06485; acetyl-CoA carboxylase biotin carboxyl carrier protein: accB (NQ488_06475).
  Fumarate <=> (S)-Malate. (S)-Malate <=> Fumarate + H2O (R01082, EC 4.2.1.2). Catalysed by fumarate hydratase subunit alpha: NQ488_00035; fumarate hydratase subunit beta: NQ488_00040.
  Acetaldehyde <=> Acetyl-CoA. Acetaldehyde + CoA + NAD+ <=> Acetyl-CoA + NADH + H+ (R00228, EC 1.2.1.10). Catalysed by acetaldehyde dehydrogenase / alcohol dehydrogenase: adhE (NQ488_14500).
  Acetyl-CoA <=> Pyruvate. 2 Reduced ferredoxin + Acetyl-CoA + CO2 + 2 H+ <=> 2 Oxidized ferredoxin + Pyruvate + CoA (R01196, EC 1.2.7.1). Catalysed by pyruvate-ferredoxin/flavodoxin oxidoreductase: nifJ (NQ488_08610).
  Acetyl-CoA <=> Pyruvate. Pyruvate + CoA + Oxidized flavodoxin <=> Acetyl-CoA + CO2 + Reduced flavodoxin (R10866, EC 1.2.8.1). Catalysed by pyruvate-ferredoxin/flavodoxin oxidoreductase: nifJ.
  2-Oxoglutarate <=> Isocitrate. Isocitrate + NADP+ <=> 2-Oxoglutarate + CO2 + NADPH + H+ (R00267, EC 1.1.1.42). Catalysed by isocitrate dehydrogenase: NQ488_05415.
  Oxaloacetate + Acetyl-CoA <=> Citrate. Citrate + CoA <=> Acetyl-CoA + H2O + Oxaloacetate (R00351, EC 2.3.3.5). Catalysed by 2-methylcitrate synthase: NQ488_05570, NQ488_13500.
  Isocitrate <=> Oxalosuccinate. Isocitrate + NADP+ <=> Oxalosuccinate + NADPH + H+ (R01899, EC 1.1.1.42). Catalysed by isocitrate dehydrogenase: NQ488_05415.
  Oxalosuccinate <=> 2-Oxoglutarate. Oxalosuccinate <=> 2-Oxoglutarate + CO2 (R00268, EC 1.1.1.42). Catalysed by isocitrate dehydrogenase: NQ488_05415.
  2-Oxoglutarate <=> L-Glutamate. L-Glutamate + NADP+ + H2O <=> 2-Oxoglutarate + Ammonia + NADPH + H+ (R00248, EC 1.4.1.13, 1.4.1.4). Catalysed by glutamate dehydrogenase (NADP+): gdhA (NQ488_03365); glutamate synthase (NADPH) large chain: gltB (NQ488_10530); glutamate synthase (NADPH) small chain: NQ488_04085, gltA (NQ488_07025), NQ488_10525.
  Glycine <=> L-Serine. 5,10-Methylenetetrahydrofolate + Glycine + H2O <=> Tetrahydrofolate + L-Serine (R00945, EC 2.1.2.1). Catalysed by glycine hydroxymethyltransferase: NQ488_06440.
  D-Glycerate <=> 2-Phospho-D-glycerate. D-Glycerate + ATP <=> 2-Phospho-D-glycerate + ADP (R08572, EC 2.7.1.165). Catalysed by glycerate 2-kinase: NQ488_00920.
  2-Phospho-D-glycerate <=> Phosphoenolpyruvate. 2-Phospho-D-glycerate <=> Phosphoenolpyruvate + H2O (R00658, EC 4.2.1.11). Catalysed by enolase 1/2/3: eno (NQ488_02775).
  Formate + Tetrahydrofolate <=> 10-Formyltetrahydrofolate. Tetrahydrofolate + Formate + ATP <=> ADP + Orthophosphate + 10-Formyltetrahydrofolate (R00943, EC 6.3.4.3). Catalysed by formate--tetrahydrofolate ligase: NQ488_06635.
  10-Formyltetrahydrofolate <=> 5,10-Methenyltetrahydrofolate. 5,10-Methenyltetrahydrofolate + H2O <=> 10-Formyltetrahydrofolate + H+ (R01655, EC 3.5.4.9). Catalysed by methylenetetrahydrofolate dehydrogenase (NADP+) / methenyltetrahydrofolate cyclohydrolase: NQ488_06560.
  5,10-Methenyltetrahydrofolate <=> 5,10-Methylenetetrahydrofolate. 5,10-Methylenetetrahydrofolate + NADP+ <=> 5,10-Methenyltetrahydrofolate + NADPH (R01220, EC 1.5.1.5). Catalysed by methylenetetrahydrofolate dehydrogenase (NADP+) / methenyltetrahydrofolate cyclohydrolase: NQ488_06560.
  5,10-Methylenetetrahydrofolate <=> 5-Methyltetrahydrofolate. 5-Methyltetrahydrofolate + NAD+ <=> 5,10-Methylenetetrahydrofolate + NADH + H+ (R07168, EC 1.5.1.54). Catalysed by methylenetetrahydrofolate reductase (NADH): metF (NQ488_02165); methionine synthase / methylenetetrahydrofolate reductase (NADH): NQ488_05980.
  L-Aspartate <=> 4-Phospho-L-aspartate. ATP + L-Aspartate <=> ADP + 4-Phospho-L-aspartate (R00480, EC 2.7.2.4). Catalysed by aspartate kinase: NQ488_12220.
  4-Phospho-L-aspartate <=> L-Aspartate 4-semialdehyde. L-Aspartate 4-semialdehyde + Orthophosphate + NADP+ <=> 4-Phospho-L-aspartate + NADPH + H+ (R02291, EC 1.2.1.11). Catalysed by aspartate-semialdehyde dehydrogenase: asd (NQ488_09135).
  D-Fructose 6-phosphate <=> D-Fructose 1,6-bisphosphate. ATP + D-Fructose 6-phosphate <=> ADP + D-Fructose 1,6-bisphosphate (R00756, EC 2.7.1.11). Catalysed by 6-phosphofructokinase 1: pfkA (NQ488_03290); ATP-dependent phosphofructokinase / diphosphate-dependent phosphofructokinase: NQ488_13665, NQ488_13710.
  Oxaloacetate <=> Phosphoenolpyruvate. ATP + Oxaloacetate <=> ADP + Phosphoenolpyruvate + CO2 (R00341, EC 4.1.1.49). Catalysed by phosphoenolpyruvate carboxykinase (ATP): pckA (NQ488_10840).
  Sulfate <=> Adenylyl sulfate. ATP + Sulfate <=> Diphosphate + Adenylyl sulfate (R00529, EC 2.7.7.4). Catalysed by sulfate adenylyltransferase subunit 1: NQ488_04560; sulfate adenylyltransferase subunit 2: cysD (NQ488_04555).
  Ethylene glycol <=> Glycolaldehyde. Ethylene glycol + NAD+ <=> Glycolaldehyde + NADH + H+ (R01781, EC 1.1.1.77). Catalysed by lactaldehyde reductase: fucO (NQ488_06840).
  Pyruvate <=> Phosphoenolpyruvate. ATP + Pyruvate <=> ADP + Phosphoenolpyruvate (R00200, EC 2.7.1.40). Catalysed by pyruvate kinase: pyk (NQ488_08680).
  3-Phosphonopyruvate <=> Phosphonoacetaldehyde. 3-Phosphonopyruvate <=> Phosphonoacetaldehyde + CO2 (R04053, EC 4.1.1.82). Catalysed by phosphonopyruvate decarboxylase: aepY (NQ488_09085).
  Pyruvate <=> Acetyl-CoA. Acetyl-CoA + Formate <=> CoA + Pyruvate (R00212, EC 2.3.1.54). Catalysed by formate C-acetyltransferase: pflB (NQ488_12885).
  L-Glutamate <=> L-Glutamine. 2 L-Glutamate + NADP+ <=> L-Glutamine + 2-Oxoglutarate + NADPH + H+ (R00114, EC 1.4.1.13). Catalysed by glutamate synthase (NADPH) large chain: gltB; glutamate synthase (NADPH) small chain: NQ488_04085, gltA, NQ488_10525.
  4-Aminobutanoate <=> Succinate semialdehyde. 4-Aminobutanoate + 2-Oxoglutarate <=> Succinate semialdehyde + L-Glutamate (R01648, EC 2.6.1.19). Catalysed by 4-aminobutyrate aminotransferase: NQ488_03525.
  L-Glutamate <=> L-Glutamyl-tRNA(Glu). tRNA(Glu) + L-Glutamate + ATP <=> L-Glutamyl-tRNA(Glu) + Diphosphate + AMP (R05578, EC 6.1.1.17). Catalysed by glutamyl-tRNA synthetase: gltX (NQ488_05640).
  3-Phospho-D-glycerate <=> 3-Phosphonooxypyruvate. 3-Phospho-D-glycerate + NAD+ <=> 3-Phosphonooxypyruvate + NADH + H+ (R01513, EC 1.1.1.95). Catalysed by D-3-phosphoglycerate dehydrogenase / 2-oxoglutarate reductase: NQ488_06305.
  Glycerone phosphate <=> Methylglyoxal. Glycerone phosphate <=> Methylglyoxal + Orthophosphate (R01016, EC 4.2.3.3). Catalysed by methylglyoxal synthase: NQ488_07345.
  D-Fructose 6-phosphate <=> D-Fructose 1,6-bisphosphate. Diphosphate + D-Fructose 6-phosphate <=> Orthophosphate + D-Fructose 1,6-bisphosphate (R00764, EC 2.7.1.90). Catalysed by ATP-dependent phosphofructokinase / diphosphate-dependent phosphofructokinase: NQ488_13665, NQ488_13710.
  D-Ribose 5-phosphate <=> 5-Phospho-alpha-D-ribose 1-diphosphate. ATP + D-Ribose 5-phosphate <=> AMP + 5-Phospho-alpha-D-ribose 1-diphosphate (R01049, EC 2.7.6.1). Catalysed by ribose-phosphate pyrophosphokinase: NQ488_00855.
  Glutaconyl-1-CoA <=> Crotonoyl-CoA. Glutaconyl-1-CoA <=> Crotonoyl-CoA + CO2 (R03028, EC 1.3.8.6, 7.2.4.5). Catalysed by carboxybiotin decarboxylase: NQ488_08040; glutaconyl-CoA/methylmalonyl-CoA decarboxylase subunit gamma: NQ488_08045.
  L-Serine <=> O-Acetyl-L-serine. L-Serine + Acetyl-CoA <=> O-Acetyl-L-serine + CoA (R00586, EC 2.3.1.30). Catalysed by serine O-acetyltransferase: cysE (NQ488_09940).
  Hydrogen sulfide + O-Acetyl-L-serine <=> Acetate + L-Cysteine. O-Acetyl-L-serine + Hydrogen sulfide <=> L-Cysteine + Acetate (R00897, EC 2.5.1.47). Catalysed by cysteine synthase: cysK (NQ488_09990).
  L-Serine <=> 5,10-Methylenetetrahydromethanopterin. L-Serine + 5,6,7,8-Tetrahydromethanopterin <=> 5,10-Methylenetetrahydromethanopterin + Glycine + H2O (R09099, EC 2.1.2.1). Catalysed by glycine hydroxymethyltransferase: NQ488_06440.
  2-Phospho-D-glycerate <=> 3-Phospho-D-glycerate (R01518, EC 5.4.2.12). Catalysed by 2,3-bisphosphoglycerate-independent phosphoglycerate mutase: gpmI (NQ488_08165).
  alpha-D-Glucose 6-phosphate <=> beta-D-Fructose 6-phosphate (R02740, EC 5.3.1.9). Catalysed by glucose-6-phosphate isomerase: NQ488_13220.
  2-Dehydro-3-deoxy-D-gluconate <=> (4S)-4,6-Dihydroxy-2,5-dioxohexanoate. 2-Dehydro-3-deoxy-D-gluconate + NAD+ <=> (4S)-4,6-Dihydroxy-2,5-dioxohexanoate + NADH + H+ (R01542, EC 1.1.1.127). Catalysed by 2-dehydro-3-deoxy-D-gluconate 5-dehydrogenase: kduD (NQ488_10570).
  L-Aspartate 4-semialdehyde <=> (2S,4S)-4-Hydroxy-2,3,4,5-tetrahydrodipicolinate. L-Aspartate 4-semialdehyde + Pyruvate <=> (2S,4S)-4-Hydroxy-2,3,4,5-tetrahydrodipicolinate + H2O (R10147, EC 4.3.3.7). Catalysed by 4-hydroxy-tetrahydrodipicolinate synthase: dapA (NQ488_10775).
  Ammonia <=> L-Glutamine. ATP + L-Glutamate + Ammonia <=> ADP + Orthophosphate + L-Glutamine (R00253, EC 6.3.1.2). Catalysed by glutamine synthetase: glnA (NQ488_10650), NQ488_13425.
  3'-Phosphoadenylyl sulfate <=> Adenylyl sulfate. 3'-Phosphoadenylyl sulfate + H2O <=> Adenylyl sulfate + Orthophosphate (R00508, EC 3.1.3.7). Catalysed by bifunctional oligoribonuclease and PAP phosphatase NrnA: NQ488_08735.
  Carbamoyl phosphate <=> Ammonia + CO2. ATP + Ammonia + HCO3- <=> ADP + Carbamoyl phosphate + H2O (R00150, EC 2.7.2.2). Catalysed by carbamate kinase: NQ488_07930.
  UDP-glucose <=> UDP-glucuronate. UDP-glucose + H2O + 2 NAD+ <=> UDP-glucuronate + 2 NADH + 2 H+ (R00286, EC 1.1.1.22). Catalysed by UDPglucose 6-dehydrogenase: NQ488_00465.
  O-Phospho-L-serine <=> L-Serine. O-Phospho-L-serine + H2O <=> L-Serine + Orthophosphate (R00582, EC 3.1.3.3). Catalysed by phosphoserine / homoserine phosphotransferase: thrH (NQ488_10105).
  Ethanol <=> Acetaldehyde. Ethanol + NAD+ <=> Acetaldehyde + NADH + H+ (R00754, EC 1.1.1.1). Catalysed by acetaldehyde dehydrogenase / alcohol dehydrogenase: adhE.
  D-Fructose 1-phosphate <=> Glycerone phosphate. D-Fructose 1-phosphate <=> Glycerone phosphate + D-Glyceraldehyde (R02568, EC 4.1.2.13). Catalysed by fructose-bisphosphate aldolase, class II: fba.
  beta-D-Glucose <=> beta-D-Glucose 6-phosphate. ATP + beta-D-Glucose <=> ADP + beta-D-Glucose 6-phosphate (R01600, EC 2.7.1.2). Catalysed by glucokinase: NQ488_03260.
  alpha-D-Glucose <=> alpha-D-Glucose 6-phosphate. ATP + alpha-D-Glucose <=> ADP + alpha-D-Glucose 6-phosphate (R01786, EC 2.7.1.2). Catalysed by glucokinase: NQ488_03260.
  D-Glucose 1-phosphate <=> alpha-D-Glucose 6-phosphate (R00959, EC 5.4.2.2). Catalysed by phosphoglucomutase: NQ488_02915.
  Butanal <=> Butanoyl-CoA. Butanal + CoA + NAD+ <=> Butanoyl-CoA + NADH + H+ (R01172, EC 1.2.1.10). Catalysed by acetaldehyde dehydrogenase / alcohol dehydrogenase: adhE.
  D-Glucuronate <=> D-Fructuronate (R01482, EC 5.3.1.12). Catalysed by glucuronate isomerase: uxaC.
  L-Homoserine <=> O-Phospho-L-homoserine. ATP + L-Homoserine <=> ADP + O-Phospho-L-homoserine (R01771, EC 2.7.1.39). Catalysed by phosphoserine / homoserine phosphotransferase: thrH.
  O-Phospho-L-homoserine <=> L-Threonine. O-Phospho-L-homoserine + H2O <=> L-Threonine + Orthophosphate (R01466, EC 4.2.3.1). Catalysed by threonine synthase: thrC (NQ488_05480).
  L-Homoserine <=> L-Aspartate 4-semialdehyde. L-Homoserine + NAD+ <=> L-Aspartate 4-semialdehyde + NADH + H+ (R01773, EC 1.1.1.3). Catalysed by homoserine dehydrogenase: NQ488_12225.
  L-Homoserine <=> L-Aspartate 4-semialdehyde. L-Homoserine + NADP+ <=> L-Aspartate 4-semialdehyde + NADPH + H+ (R01775, EC 1.1.1.3). Catalysed by homoserine dehydrogenase: NQ488_12225.
  L-Homoserine <=> O-Succinyl-L-homoserine. Succinyl-CoA + L-Homoserine <=> CoA + O-Succinyl-L-homoserine (R01777, EC 2.3.1.46). Catalysed by homoserine O-succinyltransferase/O-acetyltransferase: metA (NQ488_06010).
  Pectin <=> Pectate. Pectin + n H2O <=> n Methanol + Pectate (R02362, EC 3.1.1.11). Catalysed by pectinesterase: NQ488_13510.
  Pectate <=> 4-(4-Deoxy-alpha-D-gluc-4-enuronosyl)-D-galacturonate. Pectate <=> 4-(4-Deoxy-alpha-D-gluc-4-enuronosyl)-D-galacturonate + Pectate (R02361, EC 4.2.2.9). Catalysed by pectate disaccharide-lyase: NQ488_12040.
  (S)-Lactate <=> Pyruvate. (S)-Lactate + NAD+ <=> Pyruvate + NADH + H+ (R00703, EC 1.1.1.27). Catalysed by L-lactate dehydrogenase: NQ488_03580.
  LL-2,6-Diaminoheptanedioate <=> meso-2,6-Diaminoheptanedioate (R02735, EC 5.1.1.7). Catalysed by diaminopimelate epimerase: dapF (NQ488_10640).
  meso-2,6-Diaminoheptanedioate <=> L-Lysine. meso-2,6-Diaminoheptanedioate <=> L-Lysine + CO2 (R00451, EC 4.1.1.20). Catalysed by diaminopimelate decarboxylase: NQ488_00760, NQ488_08130, NQ488_10710.
  D-Fructose <=> D-Fructose 1-phosphate. Protein N(pi)-phospho-L-histidine + D-Fructose <=> Protein histidine + D-Fructose 1-phosphate (R03232, EC 2.7.1.202). Catalysed by fructose PTS system EIIBC or EIIC component: NQ488_09220.
  Butanal <=> 1-Butanol. Butanal + NADH + H+ <=> 1-Butanol + NAD+ (R03544, EC 1.1.1.-). Catalysed by butanol dehydrogenase: NQ488_07940.
  Butanal <=> 1-Butanol. Butanal + NADPH + H+ <=> 1-Butanol + NADP+ (R03545, EC 1.1.1.-). Catalysed by butanol dehydrogenase: NQ488_07940.
  D-Allose 6-phosphate <=> D-Allulose 6-phosphate (R09030, EC 5.3.1.6). Catalysed by ribose 5-phosphate isomerase B: rpiB.
  O-Phospho-L-serine <=> 3-Phosphonooxypyruvate. O-Phospho-L-serine + 2-Oxoglutarate <=> 3-Phosphonooxypyruvate + L-Glutamate (R04173, EC 2.6.1.52). Catalysed by phosphoserine aminotransferase: serC (NQ488_06300).
  2,3,4,5-Tetrahydrodipicolinate <=> (2S,4S)-4-Hydroxy-2,3,4,5-tetrahydrodipicolinate. 2,3,4,5-Tetrahydrodipicolinate + NAD+ + H2O <=> (2S,4S)-4-Hydroxy-2,3,4,5-tetrahydrodipicolinate + NADH + H+ (R04198, EC 1.17.1.8). Catalysed by 4-hydroxy-tetrahydrodipicolinate reductase: dapB (NQ488_10770).
  2,3,4,5-Tetrahydrodipicolinate <=> (2S,4S)-4-Hydroxy-2,3,4,5-tetrahydrodipicolinate. 2,3,4,5-Tetrahydrodipicolinate + NADP+ + H2O <=> (2S,4S)-4-Hydroxy-2,3,4,5-tetrahydrodipicolinate + NADPH + H+ (R04199, EC 1.17.1.8). Catalysed by 4-hydroxy-tetrahydrodipicolinate reductase: dapB.
  N-Succinyl-LL-2,6-diaminoheptanedioate <=> N-Succinyl-2-L-amino-6-oxoheptanedioate. N-Succinyl-LL-2,6-diaminoheptanedioate + 2-Oxoglutarate <=> N-Succinyl-2-L-amino-6-oxoheptanedioate + L-Glutamate (R04475, EC 2.6.1.17). Catalysed by acetylornithine/N-succinyldiaminopimelate aminotransferase: NQ488_01720, NQ488_06355.
  trans-3-Chloro-2-propene-1-ol <=> trans-3-Chloroallyl aldehyde. trans-3-Chloro-2-propene-1-ol + NAD+ <=> trans-3-Chloroallyl aldehyde + NADH + H+ (R05233, EC 1.1.1.1). Catalysed by acetaldehyde dehydrogenase / alcohol dehydrogenase: adhE.
  cis-3-Chloro-2-propene-1-ol <=> cis-3-Chloroallyl aldehyde. cis-3-Chloro-2-propene-1-ol + NAD+ <=> cis-3-Chloroallyl aldehyde + NADH + H+ (R05234, EC 1.1.1.1). Catalysed by acetaldehyde dehydrogenase / alcohol dehydrogenase: adhE.
  D-Mannonate <=> 2-Dehydro-3-deoxy-D-gluconate. D-Mannonate <=> 2-Dehydro-3-deoxy-D-gluconate + H2O (R05606, EC 4.2.1.8). Catalysed by mannonate dehydratase: uxuA (NQ488_11130).
  1-Hydroxymethylnaphthalene <=> 1-Naphthaldehyde. 1-Hydroxymethylnaphthalene + NAD+ <=> 1-Naphthaldehyde + NADH + H+ (R06917, EC 1.1.1.1). Catalysed by acetaldehyde dehydrogenase / alcohol dehydrogenase: adhE.
  (2-Naphthyl)methanol <=> 2-Naphthaldehyde. (2-Naphthyl)methanol + NAD+ <=> 2-Naphthaldehyde + NADH + H+ (R06927, EC 1.1.1.1). Catalysed by acetaldehyde dehydrogenase / alcohol dehydrogenase: adhE.

[Other genes on the map]
  kduI (NQ488_08590): 5-dehydro-4-deoxy-D-glucuronate isomerase [K01815; EC 5.3.1.17]
  NQ488_05460: cupin domain-containing protein [K26933; EC 4.2.99.25]

[Modules complete in this genome]
  Pentose phosphate pathway, non-oxidative phase, fructose-6P => ribose-5P (M00007)
  Galacturonate degradation, bacteria, galacturonate => pyruvate + glyceraldehyde-3P (M00631)
  Phosphate acetyltransferase-acetate kinase pathway, acetyl-CoA => acetate (M00579)
